Gut microbiome atlas model msp_0329: Nitrogen metabolism
Organism: Clostridium butyricum (metagenomic species pangenome msp_0329)
8 reactions.
The model file names no subsystems; reactions are grouped by the subsystem or pathway that their identifiers have in BiGG, VMH, KEGG or MetaCyc, so a group may be only a fragment of its pathway.

1. Carbonic acid hydro-lyase, EC 4.2.1.1
   H+ + H2CO3 <=> H2O + CO2  (cytosol)

2. Ammonia:(acceptor) oxidoreductase, EC 1.7.1.10, 1.7.99.1
   NADH + 2 H+ + Hydroxylamine => H2O + NAD + NH3  (cytosol)

3. Nitrile aminohydrolase, EC 3.5.5.1, 3.5.5.2, 3.5.5.5, 3.5.5.7
   2 H2O + R-CN <=> NH3 + Carboxylic acid  (cytosol)

4. ATP:carbamate phosphotransferase, EC 2.7.2.2
   ADP + Carbamoylphosphate => ATP + H+ + Carbamate  (cytosol)

5. reduced ferredoxin:dinitrogen oxidoreductase (ATP-hydrolysing), EC 1.18.6.1
   16 H2O + 16 ATP + N2 + 8 Reducedferredoxin <=> 16 ADP + 16 Phosphate + 2 NH3 + 6 H+ + 8 Oxidizedferredoxin + H2  (cytosol)

6. ammonium-hydroxide:NADP+ oxidoreductase, EC 1.7.1.4
   H2O + 3 NAD + NH4OH => 3 NADH + 3 H+ + Nitrite  (cytosol)

7. Ammonia:ferredoxin oxidoreductase, EC 1.7.7.1
   8 H+ + Nitrite + 6 Reducedferredoxin => 2 H2O + NH3 + 6 Oxidizedferredoxin  (cytosol)

8. ethylnitronate:oxygen 2-oxidoreductase (nitrite-forming), EC 1.13.12.16
   O2 + FMNH2 + Ethylnitronate => H2O + FMN + Acetaldehyde + Nitrite  (cytosol)